P3_B4 (Mvgnu/glyclact): Aromatic Compounds Degradation, Phenylacetyl CoA Catabolom
Organism: an organism or community that the file does not name
3 reactions and 2 genes.
The model file names no subsystems; reactions are grouped by the subsystem or pathway that their identifiers have in BiGG, VMH, KEGG or MetaCyc, so a group may be only a fragment of its pathway.

reaction | equation | compartment | EC | gene rule | PMID
Phenylpyruvate decarboxylase | H+ + Phenylpyruvate -> CO2 + Phenylacetaldehyde | cytosol | 4.1.1.-, 4.1.1.43 | IMMFLOJA_03410 | -
Cytochrome c reductase  pqq dependent | 2 Ferricytochrome c C42H52FeN8O6S2 [cytosol] + Reduced pyrroloquinoline-quinone [periplasm] -> 2 Ferrocytochrome c C42H53FeN8O6S2 [cytosol] + Pyrroloquinoline-quinone [periplasm] | several | - | - | -
Phenethylamine pqq  oxidoreductase  deaminating | H2O + Phenethylamine + Pyrroloquinoline-quinone -> Ammonium + Phenylacetaldehyde + Reduced pyrroloquinoline-quinone | periplasm | - | IMMFLOJA_06097 | -

Genes: IMMFLOJA_06097, IMMFLOJA_03410